Pathway: Tryptophan metabolism - Enterobacter sp. ODB01
KEGG pathway end00380
Organism: Enterobacter sp. ODB01 (Prokaryotes > Bacteria > Enterobacteria > Enterobacter)
Projected from a reference pathway through KEGG orthologs, so not all of it need apply to this organism.
Class: Metabolism > Amino acid metabolism

Reactions
  3-Hydroxyanthranilate => Cinnavalininate. 2 3-Hydroxyanthranilate + 4 Oxygen <=> Cinnavalininate + 2 Superoxide + 2 Hydrogen peroxide + 2 H+ (R02670, EC 1.11.1.21, 1.11.1.6). Catalysed by catalase: katE (A4308_13780); catalase-peroxidase: A4308_06550.
  Indolepyruvate => Indole-3-acetaldehyde. Indolepyruvate <=> Indole-3-acetaldehyde + CO2 (R01974, EC 4.1.1.74). Catalysed by indolepyruvate decarboxylase: A4308_20595.
  2-Oxoadipate => Glutaryl-CoA. 2-Oxoadipate + CoA + NAD+ <=> Glutaryl-CoA + CO2 + NADH + H+ (R01933, EC 1.2.1.-). Catalysed by 2-oxoglutarate dehydrogenase E2 component (dihydrolipoamide succinyltransferase): A4308_10360.
  Crotonoyl-CoA => (S)-3-Hydroxybutanoyl-CoA. (S)-3-Hydroxybutanoyl-CoA <=> Crotonoyl-CoA + H2O (R03026, EC 4.2.1.17). Catalysed by enoyl-CoA hydratase: A4308_14965; 3-hydroxyacyl-CoA dehydrogenase / enoyl-CoA hydratase / 3-hydroxybutyryl-CoA epimerase: fadJ (A4308_20405); 3-hydroxyacyl-CoA dehydrogenase / enoyl-CoA hydratase / 3-hydroxybutyryl-CoA epimerase / enoyl-CoA isomerase: fadB (A4308_06045).
  (S)-3-Hydroxybutanoyl-CoA => Acetoacetyl-CoA. (S)-3-Hydroxybutanoyl-CoA + NAD+ <=> Acetoacetyl-CoA + NADH + H+ (R01975, EC 1.1.1.35). Catalysed by 3-hydroxyacyl-CoA dehydrogenase / enoyl-CoA hydratase / 3-hydroxybutyryl-CoA epimerase: fadJ; 3-hydroxyacyl-CoA dehydrogenase / enoyl-CoA hydratase / 3-hydroxybutyryl-CoA epimerase / enoyl-CoA isomerase: fadB.
  Acetoacetyl-CoA => Acetyl-CoA. 2 Acetyl-CoA <=> CoA + Acetoacetyl-CoA (R00238, EC 2.3.1.9). Catalysed by acetyl-CoA C-acetyltransferase: A4308_02825, A4308_13905.
